sitosterol metabolsim in Caenorhabditis elegans
Subsystem of mergedModel (LewisLabUCSD/celegans_reconciliation), a genome-scale metabolic model of Caenorhabditis elegans. It holds 13 reactions and 1 gene.

1. fucosterol reducatse (R_RXN909_193_c)
   sitosterol → fucosterol + 2 H+  (cytosol)
   Note: Synonyms: none
citations:

2. RXN909 194 c (R_RXN909_194_c)
   H2O + fucosterol → Ethanol + desmosterol  (cytosol)
   Note: Synonyms: none
citations:

3. DHCR71 c (R_DHCR71_c)
   Nicotinamide adenine dinucleotide phosphate + desmosterol → H+ + Nicotinamide adenine dinucleotide phosphate - reduced + cholesta-5,7,24-trien-3beta-ol  (cytosol)
   Note: Synonyms: none
citations:

4. RXN909 204 c (R_RXN909_204_c)
   2 H2O + Nicotinamide adenine dinucleotide phosphate + cholesta-5,7,24-trien-3beta-ol → H+ + Nicotinamide adenine dinucleotide phosphate - reduced + O2 + cholesta-7,24-dien-3-beta-ol  (cytosol)
   Note: Synonyms: none
citations:

5. RXN66 321 c (R_RXN66_321_c)
   H+ + Nicotinamide adenine dinucleotide phosphate - reduced + cholesta-7,24-dien-3-beta-ol → lathosterol + Nicotinamide adenine dinucleotide phosphate  (cytosol)
   Genes: dhcr-24 [WBGene00018718]
   Note: Synonyms: none
proteins: F52H2.6
citations:

6. RXN909 196 c (R_RXN909_196_c)
   lathosterol + 5-Methyltetrahydrofolate → lophenol + 5,6,7,8-Tetrahydrofolate  (cytosol)
   Note: Synonyms: none
citations:

7. RXN909 197 c (R_RXN909_197_c)
   lophenol → 4alpha-Methylcholest-8(14)-en-3beta-ol  (cytosol)
   Note: Synonyms: none
citations:

8. RXN909 195 c (R_RXN909_195_c)
   2 H+ + cholesta-5,7,24-trien-3beta-ol → 7-dehydro-cholesterol  (cytosol)
   Note: Synonyms: none
citations:

9. RXN909 206 c (R_RXN909_206_c)
   2 H2O + 7-dehydro-cholesterol + Nicotinamide adenine dinucleotide → H+ + lathosterol + Nicotinamide adenine dinucleotide - reduced + O2  (cytosol)
   Note: Synonyms: none
citations:

10. RXN909 207 c (R_RXN909_207_c)
   2 H2O + 7-dehydro-cholesterol + Nicotinamide adenine dinucleotide phosphate → H+ + lathosterol + Nicotinamide adenine dinucleotide phosphate - reduced + O2  (cytosol)
   Note: Synonyms: none
citations:

11. RXN909 205 c (R_RXN909_205_c)
   2 H2O + Nicotinamide adenine dinucleotide + cholesta-5,7,24-trien-3beta-ol → H+ + Nicotinamide adenine dinucleotide - reduced + O2 + cholesta-7,24-dien-3-beta-ol  (cytosol)
   Note: Synonyms: none
citations:

12. RXN66 28 c (R_RXN66_28_c)
   H+ + Nicotinamide adenine dinucleotide phosphate - reduced + desmosterol → Nicotinamide adenine dinucleotide phosphate + Cholesterol  (cytosol)
   Genes: dhcr-24 [WBGene00018718]
   Note: Synonyms: none
proteins: F52H2.6
citations:

13. 7-dehydrocholesterol reductase (R_DHCR72_c)
   Nicotinamide adenine dinucleotide phosphate + Cholesterol → H+ + 7-dehydro-cholesterol + Nicotinamide adenine dinucleotide phosphate - reduced  (cytosol)
   Note: Synonyms: none
citations: